A KEGG organism pathway
Organism: Halopseudomonas aestusnigri (Prokaryotes > Bacteria > other Gammaproteobacteria > Halopseudomonas) (part 6 of 8)
The steps and any description are KEGG's general ones. This genome's genes are matched to them by orthology.

Further reactions:
L-Lysine <=> D-Lysine (R00460, EC 5.1.1.10). Catalysed by amino-acid racemase: LO767_09305.
Hydrogenobyrinate <=> Hydrogenobyrinate a,c diamide. Hydrogenobyrinate + 2 L-Glutamine + 2 ATP + 2 H2O <=> Hydrogenobyrinate a,c diamide + 2 Orthophosphate + 2 L-Glutamate + 2 ADP (R05224, EC 6.3.5.9). Catalysed by cobyrinic acid a,c-diamide synthase: LO767_08725.
Hydroxypyruvate <=> D-Glycerate. D-Glycerate + NAD+ <=> Hydroxypyruvate + NADH + H+ (R01388, EC 1.1.1.29). Catalysed by glycerate dehydrogenase: LO767_12990.
D-Glycerate <=> 2-Phospho-D-glycerate. D-Glycerate + ATP <=> 2-Phospho-D-glycerate + ADP (R08572, EC 2.7.1.165). Catalysed by glycerate 2-kinase: LO767_16315.
2-Phosphoglycolate <=> Glycolate. 2-Phosphoglycolate + H2O <=> Glycolate + Orthophosphate (R01334, EC 3.1.3.18). Catalysed by phosphoglycolate phosphatase: LO767_01080, LO767_05425.
Uridine <=> alpha-D-Ribose 1-phosphate. Uridine + Orthophosphate <=> Uracil + alpha-D-Ribose 1-phosphate (R01876, EC 2.4.2.2). Catalysed by purine/pyrimidine-nucleoside phosphorylase: LO767_08315.
1,4-Dihydroxy-2-naphthoate + all-trans-Polyprenyl diphosphate <=> Demethylmenaquinol. all-trans-Polyprenyl diphosphate + 1,4-Dihydroxy-2-naphthoate <=> Demethylmenaquinol + Diphosphate + CO2 (R10757, EC 2.5.1.74). Catalysed by 1,4-dihydroxy-2-naphthoate polyprenyltransferase: LO767_15480.
Demethylmenaquinol <=> Menaquinol. Demethylmenaquinol + S-Adenosyl-L-methionine <=> Menaquinol + S-Adenosyl-L-homocysteine (R09736, EC 2.1.1.163). Catalysed by demethylmenaquinone methyltransferase / 2-methoxy-6-polyprenyl-1,4-benzoquinol methylase: ubiE.
UDP-glucose <=> UDP-glucuronate. UDP-glucose + H2O + 2 NAD+ <=> UDP-glucuronate + 2 NADH + 2 H+ (R00286, EC 1.1.1.22). Catalysed by UDPglucose 6-dehydrogenase: LO767_04890, LO767_07680.
5-Carboxy-2-pentenoyl-CoA <=> (3S)-3-Hydroxyadipyl-CoA. 5-Carboxy-2-pentenoyl-CoA + H2O <=> (3S)-3-Hydroxyadipyl-CoA (R06942, EC 4.2.1.17). Catalysed by 3-hydroxyacyl-CoA dehydrogenase / enoyl-CoA hydratase / 3-hydroxybutyryl-CoA epimerase: LO767_13400; 3-hydroxyacyl-CoA dehydrogenase / enoyl-CoA hydratase / 3-hydroxybutyryl-CoA epimerase / enoyl-CoA isomerase: fadB.
(3S)-3-Hydroxyadipyl-CoA <=> 3-Oxoadipyl-CoA. (3S)-3-Hydroxyadipyl-CoA + NAD+ <=> 3-Oxoadipyl-CoA + NADH + H+ (R06941, EC 1.1.1.157, 1.1.1.35). Catalysed by 3-hydroxybutyryl-CoA dehydrogenase: LO767_07610, LO767_15630; 3-hydroxyacyl-CoA dehydrogenase / enoyl-CoA hydratase / 3-hydroxybutyryl-CoA epimerase: LO767_13400; 3-hydroxyacyl-CoA dehydrogenase / enoyl-CoA hydratase / 3-hydroxybutyryl-CoA epimerase / enoyl-CoA isomerase: fadB.
3-Oxoadipyl-CoA <=> Succinyl-CoA. Succinyl-CoA + Acetyl-CoA <=> CoA + 3-Oxoadipyl-CoA (R00829, EC 2.3.1.16). Catalysed by acetyl-CoA acyltransferase: LO767_10125, LO767_04440, fadA, LO767_17225.
Coproporphyrin III <=> Fe-coproporphyrin III. Fe-coproporphyrin III + 2 H+ <=> Coproporphyrin III + Fe2+ (R11329, EC 4.99.1.9). Catalysed by protoporphyrin/coproporphyrin ferrochelatase: hemH.
D-Mannose 6-phosphate <=> D-Mannose 1-phosphate (R01818, EC 5.4.2.8). Catalysed by phosphomannomutase / phosphoglucomutase: LO767_15755.
Oxaloacetate <=> L-Aspartate. L-Aspartate + 2-Oxoglutarate <=> Oxaloacetate + L-Glutamate (R00355, EC 2.6.1.1). Catalysed by aspartate aminotransferase: LO767_12215.
Pyruvate <=> L-Alanine. L-Alanine + 2-Oxoglutarate <=> Pyruvate + L-Glutamate (R00258, EC 2.6.1.2). Catalysed by alanine-synthesizing transaminase: LO767_09050.
Anthraniloyl-CoA <=> 2-Methylquinolin-4-ol. Anthraniloyl-CoA + 2 Malonyl-CoA <=> 2-Methylquinolin-4-ol + 3 CO2 + 3 CoA (R12049, EC 2.3.1.-). Catalysed by acyl carrier protein: LO767_04815, acpP (LO767_05465).
Indoleglycerol phosphate <=> Indole. Indoleglycerol phosphate <=> Indole + D-Glyceraldehyde 3-phosphate (R02340, EC 4.2.1.20). Catalysed by tryptophan synthase alpha chain: trpA; tryptophan synthase beta chain: trpB.
Acetate <=> Acetyl-CoA. ATP + Acetate + CoA <=> AMP + Diphosphate + Acetyl-CoA (R00235, EC 6.2.1.1). Catalysed by acetyl-CoA synthetase: acs (LO767_13385).
2-Aminomuconate semialdehyde <=> 2-Aminomuconate. 2-Aminomuconate semialdehyde + NAD+ + H2O <=> 2-Aminomuconate + H+ + NADH (R03889, EC 1.2.1.32). Catalysed by aminomuconate-semialdehyde/2-hydroxymuconate-6-semialdehyde dehydrogenase: LO767_17660.
5,10-Methylenetetrahydrofolate <=> 5-Methyltetrahydrofolate. 5-Methyltetrahydrofolate + NAD+ <=> 5,10-Methylenetetrahydrofolate + NADH + H+ (R07168, EC 1.5.1.54). Catalysed by methylenetetrahydrofolate reductase (NADH): metF (LO767_01200).
Thiamin monophosphate <=> Thiamine. Thiamin monophosphate + H2O <=> Thiamine + Orthophosphate (R02135, EC 3.1.3.100). Catalysed by ribosome biogenesis GTPase / thiamine phosphate phosphatase: rsgA (LO767_11630), rsgA (LO767_17700).
UDP-N-acetyl-alpha-D-glucosamine <=> UDP-2-acetamido-4-dehydro-2,6-dideoxyglucose. UDP-N-acetyl-alpha-D-glucosamine <=> UDP-2-acetamido-4-dehydro-2,6-dideoxyglucose + H2O (R10266, EC 4.2.1.135). Catalysed by UDP-N-acetylglucosamine 4,6-dehydratase: LO767_09605.
2-trans,6-trans-Farnesal <=> Farnesoic acid. 2-trans,6-trans-Farnesal + NAD+ + H2O <=> Farnesoic acid + NADH + H+ (R08146, EC 1.2.1.3). Catalysed by aldehyde dehydrogenase (NAD+): LO767_08195.
L-Threonine <=> 2-Oxobutanoate. L-Threonine <=> 2-Oxobutanoate + Ammonia (R00996, EC 4.3.1.19). Catalysed by threonine dehydratase: ilvA (LO767_01450).
Ammonia <=> L-Glutamine. ATP + L-Glutamate + Ammonia <=> ADP + Orthophosphate + L-Glutamine (R00253, EC 6.3.1.2). Catalysed by glutamine synthetase: LO767_14245, glnT (LO767_14275), glnA (LO767_15235), LO767_18275, LO767_18285.
3-Oxopropanoate <=> Acetyl-CoA. 3-Oxopropanoate + CoA + NAD+ <=> Acetyl-CoA + CO2 + NADH + H+ (R00705, EC 1.2.1.18, 1.2.1.27). Catalysed by malonate-semialdehyde dehydrogenase (acetylating) / methylmalonate-semialdehyde dehydrogenase: LO767_09975.
3-Oxopropanoate <=> Acetyl-CoA. 3-Oxopropanoate + CoA + NADP+ <=> Acetyl-CoA + CO2 + NADPH + H+ (R00706, EC 1.2.1.18). Catalysed by malonate-semialdehyde dehydrogenase (acetylating) / methylmalonate-semialdehyde dehydrogenase: LO767_09975.
L-Arginine <=> N2-Succinyl-L-arginine. Succinyl-CoA + L-Arginine <=> CoA + N2-Succinyl-L-arginine (R00832, EC 2.3.1.109). Catalysed by arginine N-succinyltransferase: LO767_04455, astA (LO767_04460).
N2-Succinyl-L-ornithine <=> N-Succinyl-L-glutamate 5-semialdehyde. N2-Succinyl-L-ornithine + 2-Oxoglutarate <=> N-Succinyl-L-glutamate 5-semialdehyde + L-Glutamate (R04217, EC 2.6.1.81). Catalysed by succinylornithine aminotransferase: LO767_04450.
L-Serine <=> Pyruvate. L-Serine <=> Pyruvate + Ammonia (R00220, EC 4.3.1.19). Catalysed by threonine dehydratase: ilvA.
3-Aminopropanal <=> beta-Alanine. 3-Aminopropanal + NAD+ + H2O <=> beta-Alanine + NADH + H+ (R00904, EC 1.2.1.3). Catalysed by aldehyde dehydrogenase (NAD+): LO767_08195.
8-Amino-7-(carboxyamino)nonanoate <=> Dethiobiotin. 8-Amino-7-(carboxyamino)nonanoate + ATP <=> Dethiobiotin + ADP + Orthophosphate (R12934, EC 6.3.3.3). Catalysed by dethiobiotin synthetase: bioD.
CDP-4-dehydro-6-deoxy-D-glucose <=> CDP-4-dehydro-3,6-dideoxy-D-glucose. CDP-4-dehydro-3,6-dideoxy-D-glucose + NAD+ + H2O <=> CDP-4-dehydro-6-deoxy-D-glucose + NADH + H+ (R03391, EC 1.17.1.1). Catalysed by CDP-4-dehydro-6-deoxyglucose reductase, E3: LO767_18360.
CDP-4-dehydro-6-deoxy-D-glucose <=> CDP-4-dehydro-3,6-dideoxy-D-glucose. CDP-4-dehydro-3,6-dideoxy-D-glucose + NADP+ + H2O <=> CDP-4-dehydro-6-deoxy-D-glucose + NADPH + H+ (R03392, EC 1.17.1.1). Catalysed by CDP-4-dehydro-6-deoxyglucose reductase, E3: LO767_18360.
L-Histidine <=> Hercynine. L-Histidine + 3 S-Adenosyl-L-methionine + H+ <=> Hercynine + 3 S-Adenosyl-L-homocysteine (R01169, EC 2.1.1.44). Catalysed by L-histidine Nalpha-methyltransferase: egtD (LO767_12645).
1D-myo-Inositol 3-phosphate <=> myo-Inositol. 1D-myo-Inositol 3-phosphate + H2O <=> myo-Inositol + Orthophosphate (R01187, EC 3.1.3.25). Catalysed by myo-inositol-1(or 4)-monophosphatase: suhB (LO767_02135), LO767_09965.
L-Arginine <=> Agmatine. L-Arginine <=> Agmatine + CO2 (R00566, EC 4.1.1.19). Catalysed by arginine decarboxylase: LO767_08325; arginine decarboxylase: speA (LO767_10740).
N4-Acetylaminobutanal <=> 4-Acetamidobutanoate. N4-Acetylaminobutanal + NAD+ + H2O <=> 4-Acetamidobutanoate + NADH + H+ (R05050, EC 1.2.1.3). Catalysed by aldehyde dehydrogenase (NAD+): LO767_08195.
gamma-L-Glutamylputrescine <=> gamma-Glutamyl-gamma-aminobutyraldehyde. gamma-L-Glutamylputrescine + H2O + Oxygen <=> gamma-Glutamyl-gamma-aminobutyraldehyde + Ammonia + Hydrogen peroxide (R07415, EC 1.4.3.-). Catalysed by gamma-glutamylputrescine oxidase: LO767_08370, LO767_17365, LO767_18290.
(S)-Malate <=> Pyruvate + CO2. (S)-Malate + NADP+ <=> Pyruvate + CO2 + NADPH + H+ (R00216, EC 1.1.1.40). Catalysed by malate dehydrogenase (oxaloacetate-decarboxylating)(NADP+): LO767_14945.
UDP-alpha-D-galactose <=> UDP-glucose. UDP-glucose <=> UDP-alpha-D-galactose (R00291, EC 5.1.3.2). Catalysed by UDP-glucose 4-epimerase: galE (LO767_09600), LO767_16935.
2-Oxo-2,3-dihydrofuran-5-acetate <=> 3-Oxoadipate. 2-Oxo-2,3-dihydrofuran-5-acetate + H2O <=> 3-Oxoadipate (R02991, EC 3.1.1.24). Catalysed by 3-oxoadipate enol-lactonase: LO767_05580, LO767_06350.
sn-Glycerol 3-phosphate <=> 1-Acyl-sn-glycerol 3-phosphate. sn-Glycerol 3-phosphate + Acyl-CoA <=> 1-Acyl-sn-glycerol 3-phosphate + CoA (R00851, EC 2.3.1.15). Catalysed by glycerol-3-phosphate O-acyltransferase: plsB (LO767_11980).
1-Acyl-sn-glycerol 3-phosphate <=> Phosphatidate. Phosphatidate + CoA <=> 1-Acyl-sn-glycerol 3-phosphate + Acyl-CoA (R02241, EC 2.3.1.51). Catalysed by 1-acyl-sn-glycerol-3-phosphate acyltransferase: LO767_10715, LO767_16575.
1,2-Diacyl-sn-glycerol <=> Triacylglycerol. Triacylglycerol + CoA <=> 1,2-Diacyl-sn-glycerol + Acyl-CoA (R02251, EC 2.3.1.20). Catalysed by wax synthase / diacylglycerol O-acyltransferase: LO767_02795.
2,5-Dioxopentanoate <=> 2-Oxoglutarate. 2,5-Dioxopentanoate + NADP+ + H2O <=> 2-Oxoglutarate + NADPH + H+ (R00264, EC 1.2.1.3). Catalysed by aldehyde dehydrogenase (NAD+): LO767_08195.
(S)-1-Pyrroline-5-carboxylate <=> L-Proline. L-Proline + NAD+ <=> (S)-1-Pyrroline-5-carboxylate + NADH + H+ (R01248, EC 1.5.1.2). Catalysed by pyrroline-5-carboxylate reductase: proC.
L-Ornithine <=> D-Ornithine (R00672, EC 5.1.1.10). Catalysed by amino-acid racemase: LO767_09305.
L-Arogenate <=> L-Phenylalanine. L-Arogenate <=> L-Phenylalanine + H2O + CO2 (R00691, EC 4.2.1.51). Catalysed by chorismate mutase / prephenate dehydratase: pheA.
L-Ornithine <=> Putrescine. L-Ornithine <=> Putrescine + CO2 (R00670, EC 4.1.1.17). Catalysed by ornithine decarboxylase: LO767_01965.
D-Glucose 1-phosphate <=> D-Glucose 6-phosphate (R08639, EC 5.4.2.2). Catalysed by phosphomannomutase / phosphoglucomutase: LO767_15755.
Hexadecanoic acid <=> Palmitoyl-CoA. ATP + Hexadecanoic acid + CoA <=> AMP + Palmitoyl-CoA + Diphosphate (R01280, EC 6.2.1.3). Catalysed by long-chain-fatty-acid---CoA ligase: LO767_00735, LO767_05865, LO767_06275, fadD1 (LO767_06280), LO767_14545, LO767_15660, LO767_18215.
D-Ribose 5-phosphate <=> 5-Phospho-alpha-D-ribose 1-diphosphate. ATP + D-Ribose 5-phosphate <=> AMP + 5-Phospho-alpha-D-ribose 1-diphosphate (R01049, EC 2.7.6.1). Catalysed by ribose-phosphate pyrophosphokinase: LO767_13105.
2-Oxoadipate <=> Glutaryl-CoA. 2-Oxoadipate + CoA + NAD+ <=> Glutaryl-CoA + CO2 + NADH + H+ (R01933, EC 1.2.1.-). Catalysed by dihydrolipoyl dehydrogenase: lpdA; 2-oxoglutarate dehydrogenase E2 component (dihydrolipoamide succinyltransferase): odhB.
Malonyl-[acyl-carrier protein] + Hexadecanoyl-[acp] <=> 3-Oxostearoyl-[acp]. Hexadecanoyl-[acp] + Malonyl-[acyl-carrier protein] <=> 3-Oxostearoyl-[acp] + Acyl-carrier protein + CO2 (R07762, EC 2.3.1.179, 2.3.1.41). Catalysed by 3-oxoacyl-[acyl-carrier-protein] synthase I: fabB; 3-oxoacyl-[acyl-carrier-protein] synthase II: fabF.
3-Oxostearoyl-[acp] <=> (3R)-3-Hydroxyoctadecanoyl-[acyl-carrier protein]. 3-Oxostearoyl-[acp] + NADPH + H+ <=> (3R)-3-Hydroxyoctadecanoyl-[acyl-carrier protein] + NADP+ (R07763, EC 1.1.1.100). Catalysed by 3-oxoacyl-[acyl-carrier protein] reductase: LO767_03595, fabG, LO767_06905, LO767_08855, LO767_17995.
(3R)-3-Hydroxyoctadecanoyl-[acyl-carrier protein] <=> (2E)-Octadecenoyl-[acp]. (3R)-3-Hydroxyoctadecanoyl-[acyl-carrier protein] <=> (2E)-Octadecenoyl-[acp] + H2O (R07764, EC 2.3.1.-, 4.2.1.-). Catalysed by 3-hydroxyacyl-[acyl-carrier-protein] dehydratase: fabZ.
(2E)-Octadecenoyl-[acp] <=> Octadecanoyl-[acyl-carrier protein]. (2E)-Octadecenoyl-[acp] + NADH + H+ <=> Octadecanoyl-[acyl-carrier protein] + NAD+ (R07765, EC 1.3.1.9). Catalysed by enoyl-[acyl-carrier protein] reductase I: fabI.
Retinol <=> Retinal. Retinol + NAD+ <=> Retinal + NADH + H+ (R02124, EC 1.1.1.1). Catalysed by S-(hydroxymethyl)glutathione dehydrogenase / alcohol dehydrogenase: LO767_10695.
CoA <=> Acyl-carrier protein. CoA + Apo-[acyl-carrier protein] <=> Adenosine 3',5'-bisphosphate + Acyl-carrier protein (R01625, EC 2.7.8.7). Catalysed by holo-[acyl-carrier protein] synthase: acpS (LO767_12045).
Acyl-carrier protein <=> Pantetheine 4'-phosphate. Acyl-carrier protein + H2O <=> Pantetheine 4'-phosphate + Apo-[acyl-carrier protein] (R01623, EC 3.1.4.14). Catalysed by acyl carrier protein phosphodiesterase: LO767_10605.
Pantetheine 4'-phosphate <=> Dephospho-CoA. Dephospho-CoA + H2O <=> Pantetheine 4'-phosphate + AMP (R03036, EC 3.6.1.9). Catalysed by nucleoside triphosphate diphosphatase: mazG (LO767_12020).
Acetoacetyl-CoA <=> Acetoacetate. ATP + Acetoacetate + CoA <=> AMP + Diphosphate + Acetoacetyl-CoA (R01357, EC 6.2.1.16). Catalysed by acetoacetyl-CoA synthetase: LO767_16780.
Acetoacetyl-CoA <=> (S)-3-Hydroxybutanoyl-CoA. (S)-3-Hydroxybutanoyl-CoA + NADP+ <=> Acetoacetyl-CoA + NADPH + H+ (R01976, EC 1.1.1.157). Catalysed by 3-hydroxybutyryl-CoA dehydrogenase: LO767_07610, LO767_15630.
(S)-3-Hydroxybutanoyl-CoA <=> (R)-3-Hydroxybutanoyl-CoA (R03276, EC 5.1.2.3). Catalysed by 3-hydroxyacyl-CoA dehydrogenase / enoyl-CoA hydratase / 3-hydroxybutyryl-CoA epimerase: LO767_13400; 3-hydroxyacyl-CoA dehydrogenase / enoyl-CoA hydratase / 3-hydroxybutyryl-CoA epimerase / enoyl-CoA isomerase: fadB.
(R)-3-Hydroxybutanoyl-CoA <=> Poly-beta-hydroxybutyrate. n (R)-3-Hydroxybutanoyl-CoA <=> Poly-beta-hydroxybutyrate + n CoA (R04254, EC 2.3.1.304). Catalysed by poly[(R)-3-hydroxyalkanoate] polymerase subunit PhaC: phaC (LO767_14990), LO767_15000.
3-Oxopropanoate <=> beta-Alanine. L-Alanine + 3-Oxopropanoate <=> Pyruvate + beta-Alanine (R00907, EC 2.6.1.18). Catalysed by beta-alanine--pyruvate transaminase: LO767_09980, LO767_18115.
3-Oxopropanoate <=> beta-Alanine. beta-Alanine + 2-Oxoglutarate <=> 3-Oxopropanoate + L-Glutamate (R00908, EC 2.6.1.19). Catalysed by 4-aminobutyrate aminotransferase: LO767_12230.
Propanoyl-CoA <=> Propanoyl phosphate. Propanoyl-CoA + Orthophosphate <=> Propanoyl phosphate + CoA (R00921, EC 2.3.1.8). Catalysed by phosphate acetyltransferase: pta.
Propanoyl-CoA <=> 2-Methylacetoacetyl-CoA. Propanoyl-CoA + Acetyl-CoA <=> CoA + 2-Methylacetoacetyl-CoA (R00927, EC 2.3.1.16). Catalysed by acetyl-CoA acyltransferase: LO767_10125, LO767_04440, fadA, LO767_17225.
Fumarate <=> L-Aspartate. L-Aspartate <=> Fumarate + Ammonia (R00490, EC 4.3.1.1). Catalysed by aspartate ammonia-lyase: LO767_01870.
L-Glutamate <=> L-Glutamine. L-Glutamine + H2O <=> L-Glutamate + Ammonia (R00256, EC 6.3.5.5). Catalysed by carbamoyl-phosphate synthase large subunit: carB; carbamoyl-phosphate synthase small subunit: carA.
L-Glutamate <=> D-Glutamate (R00260, EC 5.1.1.3). Catalysed by glutamate racemase: murI (LO767_13060).
2-Oxoglutarate <=> L-Glutamate. 2 L-Glutamate + NADP+ <=> L-Glutamine + 2-Oxoglutarate + NADPH + H+ (R00114, EC 1.4.1.13). Catalysed by glutamate synthase (NADPH) large chain: gltB; glutamate synthase (NADPH) small chain: LO767_00795.
L-Glutamate <=> (S)-1-Pyrroline-5-carboxylate. (S)-1-Pyrroline-5-carboxylate + NAD+ + 2 H2O <=> L-Glutamate + NADH + H+ (R00707, EC 1.2.1.88). Catalysed by RHH-type transcriptional regulator, proline utilization regulon repressor / proline dehydrogenase / delta 1-pyrroline-5-carboxylate dehydrogenase: putA.
2-Oxoglutarate <=> L-Glutamate. L-Glutamate + NAD+ + H2O <=> 2-Oxoglutarate + Ammonia + NADH + H+ (R00243, EC 1.4.1.2). Catalysed by glutamate dehydrogenase: LO767_08570.
(4R)-4-Hydroxy-2-oxoglutarate <=> L-erythro-4-Hydroxyglutamate. L-erythro-4-Hydroxyglutamate + 2-Oxoglutarate <=> (4R)-4-Hydroxy-2-oxoglutarate + L-Glutamate (R05052, EC 2.6.1.1). Catalysed by aspartate aminotransferase: LO767_12215.
L-erythro-4-Hydroxyglutamate <=> L-1-Pyrroline-3-hydroxy-5-carboxylate. L-1-Pyrroline-3-hydroxy-5-carboxylate + NAD+ + 2 H2O <=> L-erythro-4-Hydroxyglutamate + NADH + H+ (R04444, EC 1.2.1.88). Catalysed by RHH-type transcriptional regulator, proline utilization regulon repressor / proline dehydrogenase / delta 1-pyrroline-5-carboxylate dehydrogenase: putA.
L-erythro-4-Hydroxyglutamate <=> L-1-Pyrroline-3-hydroxy-5-carboxylate. L-1-Pyrroline-3-hydroxy-5-carboxylate + NADP+ + 2 H2O <=> L-erythro-4-Hydroxyglutamate + NADPH + H+ (R04445, EC 1.2.1.88). Catalysed by RHH-type transcriptional regulator, proline utilization regulon repressor / proline dehydrogenase / delta 1-pyrroline-5-carboxylate dehydrogenase: putA.
L-erythro-4-Hydroxyglutamate <=> L-4-Hydroxyglutamate semialdehyde. L-erythro-4-Hydroxyglutamate + NADH + H+ <=> L-4-Hydroxyglutamate semialdehyde + NAD+ + H2O (R05051, EC 1.2.1.88). Catalysed by RHH-type transcriptional regulator, proline utilization regulon repressor / proline dehydrogenase / delta 1-pyrroline-5-carboxylate dehydrogenase: putA.
Hydroxypyruvate <=> 2-Hydroxy-3-oxopropanoate (R01394, EC 5.3.1.22). Catalysed by hydroxypyruvate isomerase: LO767_10955.
Ammonia <=> Carbamoyl phosphate. ATP + Ammonia + HCO3- <=> ADP + Carbamoyl phosphate + H2O (R00150, EC 2.7.2.2). Catalysed by carbamate kinase: arcC (LO767_03835).
Pyruvate <=> (S)-Lactate. (S)-Lactate + 2 Ferricytochrome c <=> Pyruvate + 2 Ferrocytochrome c + 2 H+ (R00196, EC 1.1.2.3). Catalysed by L-lactate dehydrogenase (cytochrome): lldD (LO767_01140).
Acetate <=> Acetyl adenylate. ATP + Acetate <=> Diphosphate + Acetyl adenylate (R00316, EC 6.2.1.1). Catalysed by acetyl-CoA synthetase: acs.
Acetyl adenylate <=> Acetyl-CoA. Acetyl adenylate + CoA <=> AMP + Acetyl-CoA (R00236, EC 6.2.1.1). Catalysed by acetyl-CoA synthetase: acs.
Acetaldehyde <=> Acetate. Acetaldehyde + NAD+ + H2O <=> Acetate + NADH + H+ (R00710, EC 1.2.1.3). Catalysed by aldehyde dehydrogenase (NAD+): LO767_08195; alcohol / (R,R)-butanediol / aldehyde dehydrogenase: LO767_09680.
Acetyl phosphate <=> Acetate. Acetyl phosphate + H2O <=> Acetate + Orthophosphate (R00317, EC 3.6.1.7). Catalysed by acylphosphatase: LO767_03925.
Pyruvate <=> Acetyl-CoA. Pyruvate + CoA + NAD+ <=> Acetyl-CoA + CO2 + NADH + H+ (R00209, EC 1.2.1.104). Catalysed by pyruvate dehydrogenase E1 component: aceE (LO767_02975); dihydrolipoyl dehydrogenase: lpdA; pyruvate dehydrogenase E2 component (dihydrolipoyllysine-residue acetyltransferase): aceF (LO767_02970).
Pyruvate <=> (R)-Lactate. (R)-Lactate + Acceptor <=> Pyruvate + Reduced acceptor (R00297, EC 1.1.99.6). Catalysed by D-lactate dehydrogenase: LO767_01145.
L-Cysteate <=> 3-Sulfopyruvate. L-Cysteate + 2-Oxoglutarate <=> 3-Sulfopyruvate + L-Glutamate (R02433, EC 2.6.1.1). Catalysed by aspartate aminotransferase: LO767_12215.
D-Alanine <=> D-Alanyl-D-alanine. ATP + 2 D-Alanine <=> ADP + Orthophosphate + D-Alanyl-D-alanine (R01150, EC 6.3.2.4). Catalysed by D-alanine-D-alanine ligase: LO767_02530.
Pyruvate <=> Mercaptopyruvate. Mercaptopyruvate + Thioredoxin <=> Hydrogen sulfide + Pyruvate + Thioredoxin disulfide (R03105, EC 2.8.1.2). Catalysed by thiosulfate/3-mercaptopyruvate sulfurtransferase: LO767_11650.
L-Cysteine <=> D-Cysteine (R00903, EC 5.1.1.10). Catalysed by amino-acid racemase: LO767_09305.
3-Sulfinylpyruvate <=> 3-Sulfino-L-alanine. 3-Sulfino-L-alanine + 2-Oxoglutarate <=> 3-Sulfinylpyruvate + L-Glutamate (R02619, EC 2.6.1.1). Catalysed by aspartate aminotransferase: LO767_12215.
L-Cysteine + [Enzyme]-cysteine <=> [Enzyme]-S-sulfanylcysteine. [Enzyme]-cysteine + L-Cysteine <=> [Enzyme]-S-sulfanylcysteine + L-Alanine (R07460, EC 2.8.1.7). Catalysed by cysteine desulfurase: LO767_02150.
Sulfoacetaldehyde <=> 2-Hydroxyethanesulfonate. Sulfoacetaldehyde + NADPH + H+ <=> 2-Hydroxyethanesulfonate + NADP+ (R02600, EC 1.1.1.313). Catalysed by sulfoacetaldehyde reductase: LO767_00655.
Mercaptopyruvate <=> L-Cysteine. L-Cysteine + 2-Oxoglutarate <=> Mercaptopyruvate + Glutamate (R00896, EC 2.6.1.1). Catalysed by aspartate aminotransferase: LO767_12215.
Phosphoenolpyruvate <=> Pyruvate. Nucleoside triphosphate + Pyruvate <=> NDP + Phosphoenolpyruvate (R02320, EC 2.7.1.40). Catalysed by pyruvate kinase: pyk.
Oxaloacetate <=> L-Aspartate. L-Aspartate + H2O + Oxygen <=> Oxaloacetate + Ammonia + Hydrogen peroxide (R00357, EC 1.4.3.16). Catalysed by L-aspartate oxidase: nadB.
Oxaloacetate <=> Pyruvate. Oxaloacetate + 2 Sodium cation <=> Pyruvate + CO2 + 2 Sodium cation (R12212, EC 7.2.4.2). Catalysed by oxaloacetate decarboxylase (Na+ extruding) subunit alpha: oadA (LO767_04510); oxaloacetate decarboxylase (Na+ extruding) subunit gamma: LO767_04505; carboxybiotin decarboxylase: LO767_04515.
Glyoxylate <=> Glycolate. Glycolate + NAD+ <=> Glyoxylate + NADH + H+ (R00717, EC 1.1.1.29). Catalysed by glycerate dehydrogenase: LO767_12990.
2-Oxoglutarate <=> Succinyl-CoA. 2-Oxoglutarate + CoA + NAD+ <=> Succinyl-CoA + CO2 + NADH + H+ (R08549, EC 1.2.1.105). Catalysed by 2-oxoglutarate dehydrogenase E1 component: LO767_08270; dihydrolipoyl dehydrogenase: lpdA; 2-oxoglutarate dehydrogenase E2 component (dihydrolipoamide succinyltransferase): odhB.
L-Glutamine <=> D-Glutamine (R00579, EC 5.1.1.10). Catalysed by amino-acid racemase: LO767_09305.
5'-Methylthioadenosine <=> 5'-S-Methyl-5'-thioinosine. 5'-Methylthioadenosine + H2O <=> 5'-S-Methyl-5'-thioinosine + Ammonia (R09660, EC 3.5.4.31). Catalysed by 5-methylthioadenosine/S-adenosylhomocysteine deaminase: LO767_09745, LO767_17045.
5'-S-Methyl-5'-thioinosine <=> S-Methyl-5-thio-D-ribose 1-phosphate. 5'-S-Methyl-5'-thioinosine + Orthophosphate <=> Hypoxanthine + S-Methyl-5-thio-D-ribose 1-phosphate (R09668, EC 2.4.2.44). Catalysed by 5'-methylthioinosine phosphorylase: LO767_05270.
2-Hydroxy-2,4-pentadienoate <=> 2-Hydroxy-6-oxoocta-2,4,7-trienoate. 2-Hydroxy-6-oxoocta-2,4,7-trienoate + H2O <=> 2-Hydroxy-2,4-pentadienoate + Acrylic acid (R05362, EC 3.7.1.9). Catalysed by 2-hydroxymuconate-semialdehyde hydrolase: LO767_17665.
2-Hydroxy-6-oxoocta-2,4,7-trienoate <=> 3-Vinylcatechol. 3-Vinylcatechol + Oxygen <=> 2-Hydroxy-6-oxoocta-2,4,7-trienoate (R05404, EC 1.13.11.2). Catalysed by catechol 2,3-dioxygenase: LO767_17655.
2-Methylpropanoyl-CoA <=> 2-Methylprop-2-enoyl-CoA. 2-Methylpropanoyl-CoA + Acceptor <=> 2-Methylprop-2-enoyl-CoA + Reduced acceptor (R02661, EC 1.3.8.7). Catalysed by acyl-CoA dehydrogenase: LO767_07265, LO767_10075, LO767_16365.
2-Methylprop-2-enoyl-CoA <=> (S)-3-Hydroxyisobutyryl-CoA. 2-Methylprop-2-enoyl-CoA + H2O <=> (S)-3-Hydroxyisobutyryl-CoA (R04224, EC 4.2.1.17). Catalysed by 3-hydroxyacyl-CoA dehydrogenase / enoyl-CoA hydratase / 3-hydroxybutyryl-CoA epimerase: LO767_13400; 3-hydroxyacyl-CoA dehydrogenase / enoyl-CoA hydratase / 3-hydroxybutyryl-CoA epimerase / enoyl-CoA isomerase: fadB.
(S)-Methylmalonate semialdehyde <=> Propanoyl-CoA. (S)-Methylmalonate semialdehyde + CoA + NAD+ <=> Propanoyl-CoA + CO2 + NADH + H+ (R00935, EC 1.2.1.27). Catalysed by malonate-semialdehyde dehydrogenase (acetylating) / methylmalonate-semialdehyde dehydrogenase: LO767_09975.
(S)-Methylmalonate semialdehyde <=> Methylmalonate. (S)-Methylmalonate semialdehyde + NAD+ + H2O <=> Methylmalonate + NADH + H+ (R03869, EC 1.2.1.3). Catalysed by aldehyde dehydrogenase (NAD+): LO767_08195.
(S)-Methylmalonate semialdehyde <=> L-3-Aminoisobutanoate. L-Alanine + (S)-Methylmalonate semialdehyde <=> Pyruvate + L-3-Aminoisobutanoate (R04187, EC 2.6.1.18). Catalysed by beta-alanine--pyruvate transaminase: LO767_09980, LO767_18115.
D-Phenylalanine <=> Phenylpyruvate. D-Phenylalanine + H2O + Quinone <=> Phenylpyruvate + Ammonia + Hydroquinone (R01374, EC 1.4.5.1). Catalysed by D-amino-acid dehydrogenase: LO767_17355.
L-Phenylalanine <=> 2-Phenylacetamide. L-Phenylalanine + Oxygen <=> 2-Phenylacetamide + CO2 (R00698, EC 1.11.1.21). Catalysed by catalase-peroxidase: katG (LO767_04215).
(S)-4-Hydroxymandelate <=> 4-Hydroxyphenylglyoxylate. (S)-4-Hydroxymandelate + Oxygen <=> 4-Hydroxyphenylglyoxylate + Hydrogen peroxide (R06633, EC 1.1.3.46). Catalysed by 4-hydroxymandelate oxidase: LO767_01930.
4-Coumaryl alcohol <=> p-Hydroxyphenyl lignin (R04007, EC 1.11.1.21). Catalysed by catalase-peroxidase: katG.
Coniferyl alcohol <=> Guaiacyl lignin (R02596, EC 1.11.1.21). Catalysed by catalase-peroxidase: katG.
Sinapyl alcohol <=> Syringyl lignin (R03919, EC 1.11.1.21). Catalysed by catalase-peroxidase: katG.
Itaconate <=> Itaconyl-CoA. ATP + Itaconate + CoA <=> ADP + Orthophosphate + Itaconyl-CoA (R02404, EC 6.2.1.5). Catalysed by succinyl-CoA synthetase alpha subunit: sucD; succinyl-CoA synthetase beta subunit: sucC.
GTP <=> GMP. GTP + H2O <=> GMP + Diphosphate (R00426, EC 3.6.1.9). Catalysed by nucleoside triphosphate diphosphatase: mazG.
GTP <=> Guanosine 3'-diphosphate 5'-triphosphate. ATP + GTP <=> AMP + Guanosine 3'-diphosphate 5'-triphosphate (R00429, EC 2.7.6.5). Catalysed by GTP pyrophosphokinase: relA (LO767_12025); GTP diphosphokinase / guanosine-3',5'-bis(diphosphate) 3'-diphosphatase: spoT (LO767_15980).
Guanosine 3'-diphosphate 5'-triphosphate <=> Guanosine 3',5'-bis(diphosphate). Guanosine 3'-diphosphate 5'-triphosphate + H2O <=> Guanosine 3',5'-bis(diphosphate) + Orthophosphate (R03409, EC 3.6.1.11, 3.6.1.40). Catalysed by exopolyphosphatase / guanosine-5'-triphosphate,3'-diphosphate pyrophosphatase: ppx (LO767_18380).
Guanosine 3',5'-bis(diphosphate) <=> GDP. Guanosine 3',5'-bis(diphosphate) + H2O <=> GDP + Diphosphate (R00336, EC 3.1.7.2). Catalysed by GTP diphosphokinase / guanosine-3',5'-bis(diphosphate) 3'-diphosphatase: spoT.
GDP <=> GTP. GTP + Pyruvate <=> GDP + Phosphoenolpyruvate (R00430, EC 2.7.1.40). Catalysed by pyruvate kinase: pyk.
GTP <=> 3',5'-Cyclic GMP. GTP <=> 3',5'-Cyclic GMP + Diphosphate (R00434, EC 4.6.1.1). Catalysed by adenylate cyclase: LO767_09860; adenylate cyclase, class 1: LO767_18080.
Guanine <=> GMP. GMP + Diphosphate <=> Guanine + 5-Phospho-alpha-D-ribose 1-diphosphate (R01229, EC 2.4.2.8). Catalysed by hypoxanthine phosphoribosyltransferase: LO767_12950.
Xanthine <=> Xanthosine 5'-phosphate. Xanthosine 5'-phosphate + Diphosphate <=> Xanthine + 5-Phospho-alpha-D-ribose 1-diphosphate (R02142, EC 2.4.2.8). Catalysed by hypoxanthine phosphoribosyltransferase: LO767_12950.
Xanthosine 5'-phosphate <=> Xanthosine. Xanthosine 5'-phosphate + H2O <=> Xanthosine + Orthophosphate (R02719, EC 3.1.3.5). Catalysed by 5'-nucleotidase: LO767_08445; 5'/3'-nucleotidase: surE.
Xanthosine <=> Xanthine. Xanthosine + Orthophosphate <=> Xanthine + alpha-D-Ribose 1-phosphate (R02297, EC 2.4.2.1). Catalysed by purine/pyrimidine-nucleoside phosphorylase: LO767_08315.
dGTP <=> dGMP. dGTP + H2O <=> dGMP + Diphosphate (R01855, EC 3.6.1.-). Catalysed by XTP/dITP diphosphohydrolase: rdgB (LO767_15435).
dGTP <=> Deoxyguanosine. dGTP + H2O <=> Deoxyguanosine + Triphosphate (R01856, EC 3.1.5.1). Catalysed by dGTPase: LO767_07025.
Deoxyguanosine <=> dGMP. dGMP + H2O <=> Deoxyguanosine + Orthophosphate (R01968, EC 3.1.3.5). Catalysed by 5'-nucleotidase: LO767_08445; 5'/3'-nucleotidase: surE.

This pathway is Metabolic pathways - Halopseudomonas aestusnigri.
KEGG pathway haes01100
